Calvin-Benson-Bassham cycle in [Clostridium] innocuum
Subsystem of I46 (AGStecher/OMM12-Resource), a genome-scale metabolic model of [Clostridium] innocuum. It holds 10 reactions and 5 genes.

1. D-Fructose-1,6-bisphosphate 1-phosphohydrolase (rxn00549_c0), EC 3.1.3.11
   H2O + D-fructose-1,6-bisphosphate → Phosphate + D-fructose-6-phosphate  (cytosol)
   KEGG R00762; MetaNetX MNXR106670

2. D-fructose-1,6-bisphosphate D-glyceraldehyde-3-phosphate-lyase (glycerone-phosphate-forming) (rxn00786_c0), EC 4.1.2.13, 4.1.2.7
   D-fructose-1,6-bisphosphate ⇌ Glycerone-phosphate + Glyceraldehyde3-phosphate  (cytosol)
   Genes: QQR26000_1 or QQR28087_1
   KEGG R01068; MetaNetX MNXR99459

3. D-glyceraldehyde-3-phosphate aldose-ketose-isomerase (rxn00747_c0), EC 5.3.1.1
   Glyceraldehyde3-phosphate ⇌ Glycerone-phosphate  (cytosol)
   Genes: QQR27781_1
   KEGG R01015; MetaNetX MNXR104918

4. Sedoheptulose 1,7-bisphosphate D-glyceraldehyde-3-phosphate-lyase (rxn01334_c0), EC 4.1.2.13, 4.1.2.7
   Sedoheptulose 1,7-bisphosphate ⇌ Glycerone-phosphate + D-Erythrose4-phosphate  (cytosol)
   Genes: QQR26000_1 or QQR28087_1
   KEGG R01829; MetaNetX MNXR99461

5. D-Fructose 1-phosphate D-glyceraldehyde-3-phosphate-lyase (rxn01870_c0), EC 4.1.2.13, 4.1.2.7
   D-fructose-1-phosphate ⇌ Glycerone-phosphate + D-Glyceraldehyde  (cytosol)
   Genes: QQR26000_1 or QQR28087_1
   KEGG R02568; MetaNetX MNXR99460

6. beta-D-fructose-1,6-bisphosphate D-glyceraldehyde-3-phosphate-lyase (glycerone-phosphate-forming) (rxn15116_c0), EC 4.1.2.13, 4.1.2.7
   1,6-di-O-phosphonato-beta-D-fructofuranose ⇌ Glycerone-phosphate + Glyceraldehyde3-phosphate  (cytosol)
   Genes: QQR26000_1 or QQR28087_1

7. ATP:3-phospho-D-glycerate 1-phosphotransferase (rxn01100_c0), EC 2.7.2.3
   ATP + 3-Phosphoglycerate ⇌ ADP + 1,3-Bisphospho-D-glycerate  (cytosol)
   Genes: QQR27782_1
   KEGG R01512; MetaNetX MNXR102538

8. D-Glyceraldehyde-3-phosphate:NADP+ oxidoreductase(phosphorylating) (rxn00782_c0), EC 1.2.1.13
   H+ + NADPH + 1,3-Bisphospho-D-glycerate → Phosphate + NADP + Glyceraldehyde3-phosphate  (cytosol)
   Genes: QQR24967_1
   KEGG R01063; MetaNetX MNXR100041

9. beta-D-Fructose 1,6-bisphosphate 1-phosphohydrolase (rxn15494_c0), EC 3.1.3.11
   H2O + 1,6-di-O-phosphonato-beta-D-fructofuranose → Phosphate + 6-O-phosphonato-beta-D-fructofuranose  (cytosol)

10. Fructose-bisphosphatase (rxn33589_c0), EC 3.1.3.11
   H2O + 1,6-di-O-phosphonato-beta-D-fructofuranose → Phosphate + D-fructose-6-phosphate  (cytosol)

Genes: QQR27781_1, QQR24967_1, QQR26000_1, QQR28087_1, QQR27782_1